Reactions with no subsystem in Klebsiella pneumoniae subsp pneumoniae LZ
Subsystem of AGORA2 Klebsiella pneumoniae subsp pneumoniae LZ, a genome-scale metabolic model of Klebsiella pneumoniae subsp pneumoniae LZ, version 2.01. It holds 1 reaction.

- 0.0030965 10-Formyltetrahydrofolate + 0.0030965 2-Demethylmenaquinone 8 + 0.0030965 5-Methyltetrahydrofolate + 0.0030965 acyl carrier protein + 0.025011 Peptidoglycan polymer (n subunits) + 0.0030965 Adenosylcobalamin + 0.42793 L-alanine + 0.0030965 S-Adenosyl-L-methionine + 0.2467 L-arginine + 0.20083 L-asparagine + 0.20083 L-aspartate + 40.1102 ATP + 0.0030965 calcium(2+) + 0.0030965 Chloride + 0.010648 cardiolipin (tetraoctadecanoyl, n-C18:0) + 0.010648 cardiolipin (14-methyl-hexadecanoyl, anteiso-C17) + 0.010648 cardiolipin (15-methyl-hexadecanoyl, iso-C17) + 0.0030965 Coenzyme A + 0.0030965 Co2+ + 0.025011 core oligosaccharide lipid A + 0.084104 CTP + 0.0030965 Cu2+ + 0.076147 L-cysteine + 0.013745 dATP + 0.018294 dCTP + 0.018294 dGTP + DNA replication + 0.02504 dTDP-L-rhamnose + 0.013745 dTTP + 0.0030965 Flavin adenine dinucleotide oxidized + 0.0030965 Fe2+ + 0.0030965 Fe3+ + 0.21909 L-glutamine + 0.21909 L-glutamate + 0.50987 Glycine + 0.0030965 Reduced glutathione + 0.13541 GTP + 35.5403 Water + 0.079264 L-histidine + 0.2418 L-isoleucine + 0.0030965 potassium + 0.02504 KDO(2)-lipid IV(A) with laurate + 0.37539 L-leucine + 0.28544 L-lysine + 0.1278 L-methionine + 0.0030965 magnesium + 0.0030965 Mn2+ + 0.0030965 Menaquinone 8 + 0.0030965 Nicotinamide adenine dinucleotide + 0.0030965 Nicotinamide adenine dinucleotide phosphate + 0.010648 phosphatidylethanolamine (dioctadecanoyl, n-C18:0) + 0.010648 Phosphatidylethanolamine (14-methyl-hexadecanoyl, anteiso-C17) + 0.010648 Phosphatidylethanolamine (15-methyl-hexadecanoyl, iso-C17) + 0.010648 Phosphatidylglycerol (dioctadecanoyl, n-C18:0) + 0.010648 Phosphatidylglycerol (14-methyl-hexadecanoyl, anteiso-C17) + 0.010648 Phosphatidylglycerol (15-methyl-hexadecanoyl, iso-C17) + 0.15452 L-phenylalanine + 0.0030965 Protoheme + 0.18435 L-proline + Protein biosynthesis + 0.0030965 Putrescine + 0.0030965 Pyridoxal 5-phosphate + 0.0030965 Ubiquinone-8 + 0.0030965 Riboflavin + RNA transcription + 0.17946 L-serine + 0.0030965 Siroheme + 0.0030965 sulfate + 0.0030965 Spermidine + 0.0030965 5,6,7,8-Tetrahydrofolate + 0.0030965 Thiamine diphosphate + 0.21107 L-threonine + 0.047202 L-tryptophan + 0.12068 L-tyrosine + 0.025011 Undecaprenyl diphosphate + 0.090832 UTP + 0.35223 L-valine + 0.0030965 Zinc → 0.025011 Peptidoglycan polymer (n-1 subunits) + 40 ADP + 0.0030965 apoprotein + Produced biomass + 0.0030965 Cobinamide + 0.0030965 5,6-Dimethylbenzimidazole + 40 proton + 39.9969 hydrogenphosphate + 0.4846 Diphosphate in the cytoplasm. bio1, no gene assigned.